Model Exported from COBRA Toolbox (hongzhonglu/yeast_GEM_multi_omics_analysis): One carbon pool by folate
Organism: Saccharomyces cerevisiae S288C
6 reactions and 8 genes.

1. 5,10-methylenetetrahydrofolate reductase (NADPH) (r_0080)
   5,10-methylenetetrahydrofolate + H+ + NADPH → 5-methyltetrahydrofolate + NADP(+)  (cytoplasm)
   Genes: MET13 or MET12
   Note: model.S(601,63) curated (PR #222)

2. methylenetetrahydrofolate dehydrogenase (NADP) (r_0732)
   5,10-methylenetetrahydrofolate + NADP(+) ⇌ 5,10-methenyl-THF + NADPH  (cytoplasm)
   Genes: ADE3

3. methenyltetrahydrofolate cyclohydrolase (r_0725)
   5,10-methenyl-THF + H2O ⇌ 10-formyl-THF + H+  (cytoplasm)
   Genes: ADE3

4. formate-tetrahydrofolate ligase (r_0446)
   ATP + formate + THF ⇌ 10-formyl-THF + ADP + phosphate  (cytoplasm)
   Genes: ADE3

5. methylenetetrahydrofolate dehydrogenase (NAD) (r_0731)
   5,10-methylenetetrahydrofolate + NAD → 5,10-methenyl-THF + NADH  (cytoplasm)
   Genes: MTD1

6. tetrahydrofolate aminomethyltransferase (r_1030)
   5,10-methenyl-THF + H2O → 5-formyltetrahydrofolic acid + H+  (cytoplasm)
   Genes: GCV3 and GCV1 and LPD1 and GCV2

Genes: MET13, MET12, ADE3, MTD1, GCV3, GCV1, LPD1, GCV2